D-Glutamine and D-glutamate metabolism in Gardnerella vaginalis
Subsystem of 2702.181 (emmamglass/Gardnerella_Pangenome), a genome-scale metabolic model of Gardnerella vaginalis. It holds 3 reactions and 3 genes.
The model file names no subsystems; reactions are grouped by the subsystem or pathway that their identifiers have in BiGG, VMH, KEGG or MetaCyc, so a group may be only a fragment of its pathway.
The model names genes by KEGG entries, such as gva:HMPREF0424_1100. These are probably homologs, not this organism's own genes.

- UDP-MurNAc + ATP + L-Alanine -> ADP + Phosphate + H+ + UDP-N-acetylmuramoyl-L-alanine in the cytosol. UDP-N-acetylmuramate:L-alanine ligase (ADP-forming) (EC 6.3.2.8), encoded by gva:HMPREF0424_1100.
- UDP-N-acetylmuramoyl-L-alanine + D-Glutamate + ATP -> UDP-N-acetylmuramoyl-L-alanyl-D-glutamate + ADP + Phosphate + H+ in the cytosol. UDP-N-acetylmuramoyl-L-alanine:D-glutamate ligase(ADP-forming) (EC 6.3.2.9), encoded by gva:HMPREF0424_1103.
- L-Glutamate <-> D-Glutamate in the cytosol. Glutamate Racemase (EC 5.1.1.3), encoded by gva:HMPREF0424_0440.

Genes: gva:HMPREF0424_1103, gva:HMPREF0424_1100, gva:HMPREF0424_0440